SRR9206305.asm1 (Gibbons-Lab/2021_microbiome_course_data): Lipid Metabolism
Organism: an organism or community that the file does not name
11 reactions and 6 genes.
The model file names no subsystems; reactions are grouped by the subsystem or pathway that their identifiers have in BiGG, VMH, KEGG or MetaCyc, so a group may be only a fragment of its pathway.

1. 3-Methyl-2-oxopentanoate:lipoamide oxidoreductase(decarboxylating and acceptor-2-methylpropanoylating) (3M2OPLOXRD), EC 1.2.4.4
   (S)-3-Methyl-2-oxopentanoate + H+ + Lipoamide => S-(2-Methylbutanoyl)-dihydrolipoamide + CO2  (cytosol)
   Genes: k141_18_7
   MetaNetX MNXR94911

2. S-2-methylbutanoyl-CoA enzyme N6-dihydrolipoyllysine (BKDC1)
   S-(2-Methylbutanoyl)-dihydrolipoamide + CoA <=> 2-Methylbutanoyl-CoA + Dihydrolipoamide  (cytosol)
   Genes: k141_18_8

3. 2-methylpropanoyl-CoA enzyme N6-dihydrolipoyllysine (AT_MBD2)
   Dihydrolipoamide + Isobutyryl-CoA <=> S-(2-Methylpropanoyl)-dihydrolipoamide + CoA + H+  (cytosol)
   Genes: k141_18_8

4. Alkaline phosphatase (ALKP_1)
   Dihydroxyacetone phosphate + H2O => Dihydroxyacetone + Phosphate  (cytosol)
   Genes: k141_130_35

5. BKDA2
   3-Methyl-2-oxobutanoate + Lipoamide => S-(2-Methylpropanoyl)-dihydrolipoamide + CO2  (cytosol)
   Genes: k141_18_7

6. Glycerate kinase (GLYCK_1)
   ATP + (R)-Glycerate => 3-Phospho-D-glycerate + ADP + H+  (cytosol)
   Genes: k141_173_61

7. Glycerophosphodiester phosphodiesterase (Glycerophosphocholine) (GPDDA1_1)
   Sn-Glycero-3-phosphocholine + H2O => Choline + Glycerol 3-phosphate + H+  (extracellular space)
   Genes: k141_40_67

8. Glycerophosphodiester phosphodiesterase (Glycerophosphoethanolamine) (GPDDA2_1)
   Glycerophosphoglycerol + H2O => Glycerol 3-phosphate + Glycerol + H+  (extracellular space)
   Genes: k141_40_67

9. Glycerophosphodiester phosphodiesterase (Glycerophosphoserine) (GPDDA3_1)
   Glycerophosphoserine + H2O => Glycerol 3-phosphate + H+ + L-Serine  (extracellular space)
   Genes: k141_40_67

10. Glycerophosphodiester phosphodiesterase (Glycerophosphoglycerol) (GPDDA4_1)
   Glycerophosphoglycerol [extracellular space] + H2O [cytosol] => Glycerol 3-phosphate [cytosol] + Glycerol [cytosol] + H+ [cytosol]
   Genes: k141_40_67

11. NAD diphosphatase, peroxisomal (NADDPp_1)
   H2O + NAD+ <=> AMP + NMN + 2 H+  (cytosol)
   Genes: k141_24_3